One subsystem of AGORA2 Bacteroides sp D22, a genome-scale metabolic model of Bacteroides sp D22, version 2.01: 11 reactions and 17 genes.

reaction | equation | compartment | EC | gene rule | PMID
Carbamoyl-Phosphate Synthase (Glutamine-Hydrolysing) | 2 ATP + L-glutamine + H2O + Bicarbonate → 2 ADP + Carbamoyl phosphate + L-glutamate + 2 H+ + phosphate | cytosol | 6.3.5.5 | 585544.3.3355_4.peg or 585544.3.3356_1.peg or 585544.3.606_1.peg | -
aspartate carbamoyltransferase | L-aspartate + Carbamoyl phosphate → N-Carbamoyl-L-aspartate + H+ + phosphate | cytosol | 2.1.3.2 | 585544.3.1624_5.peg | -
Dihydroorotase | (S)-dihydroorotate + H2O ⇌ N-Carbamoyl-L-aspartate + H+ | cytosol | 3.5.2.3 | 585544.3.4254_6.peg | -
CTP Synthase (Glutamine) | ATP + L-glutamine + H2O + UTP → ADP + CTP + L-glutamate + 2 H+ + phosphate | cytosol | 6.3.4.2 | 585544.3.3387_19.peg | -
(S)-Dihydroorotateoxygen oxidoreductase | (S)-dihydroorotate + O2 → Hydrogen peroxide + Orotate | cytosol | 1.3.3.1 | 585544.3.peg.4529 and 585544.3.peg.4530 | -
Orotidine-5-phosphate pyrophosphate phosphoribosyltransferase | Orotate + 5-Phospho-alpha-D-ribose 1-diphosphate → Orotidine 5-phosphate + Diphosphate | cytosol | 2.4.2.10 | 585544.3.2934_13.peg | -
Orotidine-5-Phosphate Decarboxylase | H+ + Orotidine 5-phosphate → CO2 + UMP | cytosol | 4.1.1.23 | 585544.3.2676_14.peg | -
Uridine Kinase (ATP:Uridine) | ATP + Uridine → ADP + H+ + UMP | cytosol | 2.7.1.213, 2.7.1.48 | 585544.3.peg.2742 or 585544.3.peg.4200 | -
uridine kinase (GTP:Uridine) | GTP + Uridine → GDP + H+ + UMP | cytosol | 2.7.1.48 | 585544.3.peg.2742 or 585544.3.peg.4200 | -
uridine kinase (ITP:Uridine) | ITP(3-) + Uridine → H+ + IDP(3-) + UMP | cytosol | 2.7.1.48 | 585544.3.peg.2742 or 585544.3.peg.4200 | -
yUMP synthetase | alpha-D-Ribose 5-phosphate + uracil ⇌ H2O + Pseudouridine 5-phosphate | cytosol | 4.2.1.70 | (585544.3.peg.1527 and 585544.3.peg.2915 and 585544.3.peg.3929) or (585544.3.peg.2695 and 585544.3.peg.3808) | -

Subsystem: Pyrimidine synthesis